One subsystem of Path2Models BMID000000140690, a genome-scale metabolic model of Planctomyces limnophilus (strain ATCC 43296 / DSM 3776 / IFAM 1008 / 290): 1 reaction and 1 gene.
The model assigns no subsystems; reactions are grouped by the KEGG pathway of their KEGG reaction, so a group may be only a fragment of its pathway. Arrows are two-way because the pipeline did not curate directions.

reaction | equation | compartment | EC | gene rule | PMID
GDPmannose:dolichyl-phosphate O-beta-D-mannosyltransferase | H(+) + GDP-alpha-D-mannose + Dolichyl phosphate <=> Dolichyl phosphate D-mannose + GDP(2-) | intracellular | 2.4.1.83 | Plim_1630 | -

Subsystem: N-Glycan biosynthesis